KBase model GCF_001484065.1: Terpenoid backbone biosynthesis
Organism: Pannonibacter phragmitetus
12 reactions and 5 genes.
The model file names no subsystems; reactions are grouped by the subsystem or pathway that their identifiers have in BiGG, VMH, KEGG or MetaCyc, so a group may be only a fragment of its pathway.

1. dimethyallyl diphosphate:NADP+ oxidoreductase (rxn04996_c0), EC 1.17.1.2
   NADPH + H+ + 1-Hydroxy-2-methyl-2-butenyl 4-diphosphate → H2O + NADP + DMAPP  (cytosol)
   Genes: APZ00_RS00940

2. Dimethylallyl-diphosphate:isopentenyl-diphosphate (rxn01213_c0), EC 2.5.1.1
   Isopentenyldiphosphate + DMAPP → PPi + H+ + Geranyldiphosphate  (cytosol)
   Genes: APZ00_RS07420

3. Geranyl-diphosphate:isopentenyl-diphosphate geranyltrans-transferase (rxn01466_c0), EC 2.5.1.10
   Isopentenyldiphosphate + Geranyldiphosphate → PPi + H+ + Farnesyldiphosphate  (cytosol)
   Genes: APZ00_RS07420

4. Undecaprenyl diphosphate synthase (rxn09345_c0), EC 2.5.1.31
   8 Isopentenyldiphosphate + Farnesyldiphosphate ⇌ 8 PPi + 8 H+ + Bactoprenyl diphosphate  (cytosol)
   Genes: APZ00_RS17630

5. (2E,6E)-farnesyl-diphosphate:isopentenyl-diphosphate farnesyltranstransferase (adding 3 isopentenyl units) (rxn13477_c0), EC 2.5.1.83
   3 Isopentenyldiphosphate + Farnesyldiphosphate → 3 PPi + 3 H+ + all-trans-Hexaprenyl diphosphate  (cytosol)

6. 1-Deoxy-D-xylulose-5-phosphate isomeroreductase (rxn03958_c0), EC 1.1.1.267
   NADP + 2-C-methyl-D-erythritol4-phosphate ⇌ NADPH + H+ + 1-deoxy-D-xylulose5-phosphate  (cytosol)
   Genes: APZ00_RS17640

7. 1-hydroxy-2-methyl-2-(E)-butenyl 4-diphosphate reductase (dmpp) (rxn08352_c0), EC 1.17.1.2
   NADH + H+ + 1-Hydroxy-2-methyl-2-butenyl 4-diphosphate → H2O + NAD + DMAPP  (cytosol)
   Genes: APZ00_RS00940

8. isopentenyl-diphosphate:NAD+ oxidoreductase (rxn08756_c0), EC 1.17.1.2
   NADH + H+ + 1-Hydroxy-2-methyl-2-butenyl 4-diphosphate → H2O + NAD + Isopentenyldiphosphate  (cytosol)
   Genes: APZ00_RS00940

9. isopentenyl-diphosphate:NAD(P)+ oxidoreductase (rxn04113_c0), EC 1.17.1.2
   NADPH + H+ + 1-Hydroxy-2-methyl-2-butenyl 4-diphosphate → H2O + NADP + Isopentenyldiphosphate  (cytosol)
   Genes: APZ00_RS00940

10. CTP: 2-C-Methyl-D-erythritol 4-phosphate cytidylyltransferase (rxn03907_c0), EC 2.7.7.60
   CTP + 2-C-methyl-D-erythritol4-phosphate → PPi + 4--cytidine5-diphospho-2-C-methyl-D-erythritol  (cytosol)

11. ATP:4-(Cytidine 5'-diphospho)-2-C-methyl-D-erythritol 2-phosphotransferase (rxn03908_c0), EC 2.7.1.148
   ATP + 4--cytidine5-diphospho-2-C-methyl-D-erythritol ⇌ ADP + H+ + 2-phospho-4--cytidine5-diphospho-2-C-methyl-D-erythritol  (cytosol)
   Genes: APZ00_RS15670

12. 2-Phospho-4-(cytidine 5'-diphospho)-2-C-methyl-D-erythritol CMP-lyase (cyclizing) (rxn03910_c0), EC 4.6.1.12
   2-phospho-4--cytidine5-diphospho-2-C-methyl-D-erythritol → CMP + 2-C-methyl-D-erythritol2-4-cyclodiphosphate  (cytosol)